Organism: Mus musculus
Category: Metabolite Pathway / Metabolic

## Steps
1. NADH + Dihydroxyacetone phosphate + Hydrogen Ion => NAD + Glycerol 3-phosphate; enzyme: Glycerol-3-phosphate dehydrogenase [NAD(+)], cytoplasmic (Gpd1)
2. Myristoleoyl-CoA + Glycerol 3-phosphate => Coenzyme A + LPA(14:1(9Z)/0:0); enzyme: Glycerol-3-phosphate acyltransferase 1, mitochondrial (Gpam)
3. Transport: LPA(14:1(9Z)/0:0) [Mitochondrial Outer Membrane] => LPA(14:1(9Z)/0:0) [Endoplasmic Reticulum Membrane]
4. Palmityl-CoA + LPA(14:1(9Z)/0:0) => Coenzyme A + PA(14:1(9Z)/16:0); enzyme: 1-acyl-sn-glycerol-3-phosphate acyltransferase beta (Agpat2)
5. Water + PA(14:1(9Z)/16:0) => Phosphate + DG(14:1(9Z)/16:0/0:0); enzyme: Phosphatidate phosphatase LPIN1 (Lpin1)
6. Tetracosanoyl-CoA + DG(14:1(9Z)/16:0/0:0) => Coenzyme A + TG(14:1(9Z)/16:0/24:0); enzyme: Diacylglycerol O-acyltransferase 1 (Dgat1)

## Linked pathways
Glycolysis via Dihydroxyacetone phosphate

## Proteins
Diacylglycerol O-acyltransferase 1 (Dgat1, Q9Z2A7); Glycerol-3-phosphate acyltransferase 1, mitochondrial (Gpam, Q61586); Phosphatidate phosphatase LPIN1 (Lpin1, Q91ZP3); 1-acyl-sn-glycerol-3-phosphate acyltransferase beta (Agpat2, Q8K3K7); Glycerol-3-phosphate dehydrogenase [NAD(+)], cytoplasmic (Gpd1, P13707)

## Metabolites
Coenzyme A; DG(14:1(9Z)/16:0/0:0); Dihydroxyacetone phosphate; Glycerol 3-phosphate; Hydrogen Ion; LPA(14:1(9Z)/0:0); Myristoleoyl-CoA; NAD; NADH; PA(14:1(9Z)/16:0); Palmityl-CoA; Phosphate; TG(14:1(9Z)/16:0/24:0); Tetracosanoyl-CoA; Water

## Summary
A triglyceride (TG, triacylglycerol, TAG, or triacylglyceride) is an ester derived from glycerol and three fatty acids. Triglycerides are the main constituents of body fat in humans and other animals, as well as vegetable fat. They are also present in the blood to enable the bidirectional transference of adipose fat and blood glucose from the liver, and are a major component of human skin oils (Wikipedia). De novo biosynthesis of triglycerides is also known as the phosphatidic acid pathway, and it is mainly associated with the liver and adipose tissue. All membrane-localized enzymes are coloured dark green in the image. First, dihydroxyacetone phosphate (or glycerone phosphate) from glycolysis is used by the cytosolic enzyme glycerol-3-phosphate dehydrogenase [NAD(+)] to synthesize sn-glycerol 3-phosphate. Second, the mitochondrial outer membrane enzyme glycerol-3-phosphate acyltransferase esterifies an acyl-group to the sn-1 position of sn-glycerol 3-phosphate to form 1-acyl-sn-glycerol 3-phosphate (lysophosphatidic acid or LPA). The next three steps are localized to the endoplasmic reticulum membrane. The enzyme 1-acyl-sn-glycerol-3-phosphate acyltransferase converts LPA into phosphatidic acid (1,2-diacyl-sn-glycerol 3-phosphate) by esterifying an acyl-group to the sn-2 position of the glycerol backbone. Next, magnesium-dependent phosphatidate phosphatase catalyzes the conversion of phosphatidic acid into diacylglycerol. Last, the enzyme diacylglycerol O-acyltransferase synthesizes triacylglycerol from diacylglycerol and a fatty acyl-CoA.

## References
PMID 8944226, PMID 3027100, PMID 3755721, PMID 3015943, PMID 11792863, PMID 11138012, PMID 16141072

Pathway: De Novo Triacylglycerol Biosynthesis TG(14:1(9Z)/16:0/24:0) (SMP0064416, PW065426)